KBase model GCF_000327045.1: Pantothenate and CoA biosynthesis
Organism: Thioflavicoccus mobilis 8321
11 reactions and 7 genes.
The model file names no subsystems; reactions are grouped by the subsystem or pathway that their identifiers have in BiGG, VMH, KEGG or MetaCyc, so a group may be only a fragment of its pathway.

reaction | equation | compartment | EC | gene rule | PMID
ATP:pantothenate 4'-phosphotransferase | ATP + PAN <=> ADP + H+ + 4-phosphopantothenate | cytosol | 2.7.1.33 | THIMO_RS06450 | -
(R)-4'-Phosphopantothenate:L-cysteine ligase | CTP + L-Cysteine + 4-phosphopantothenate => PPi + CMP + 2 H+ + (R)-4'-Phosphopantothenoyl-L-cysteine | cytosol | 6.3.2.5 | THIMO_RS03545 | -
N-[(R)-4'-Phosphopantothenoyl]-L-cysteine carboxy-lyase | H+ + (R)-4'-Phosphopantothenoyl-L-cysteine => CO2 + Phosphopantetheine | cytosol | 4.1.1.36 | THIMO_RS03545 | -
ATP:pantetheine-4'-phosphate adenylyltransferase | ATP + Phosphopantetheine <=> PPi + Dephospho-CoA | cytosol | 2.7.7.3 | THIMO_RS17220 | -
ATP:dephospho-CoA 3'-phosphotransferase | ATP + Dephospho-CoA => ADP + CoA + H+ | cytosol | 2.7.1.24 | THIMO_RS04975 | -
(R)-4'-Phosphopantothenate:L-cysteine ligase | ATP + L-Cysteine + 4-phosphopantothenate => PPi + AMP + 2 H+ + (R)-4'-Phosphopantothenoyl-L-cysteine | cytosol | 6.3.2.5, 6.3.2.51 | THIMO_RS03545 | -
(R)-Pantoate:NADP+ 2-oxidoreductase | NADP + Pantoate <=> NADPH + H+ + 2-Dehydropantoate | cytosol | 1.1.1.169 | THIMO_RS01840 | -
5,10-Methylenetetrahydrofolate:3-methyl-2-oxobutanoate hydroxymethyltransferase | H2O + 3-Methyl-2-oxobutanoate + 5-10-Methylenetetrahydrofolate <=> Tetrahydrofolate + 2-Dehydropantoate | cytosol | 2.1.2.11 | THIMO_RS16705 | -
2,3-Dihydroxy-3-methylbutanoate:NADP+ oxidoreductase (isomerizing) | NADPH + H+ + ALCTT <=> NADP + 2,3-Dihydroxy-isovalerate | cytosol | 1.1.1.86 | THIMO_RS01840 | -
2,3-Dihydroxy-3-methylbutanoate hydro-lyase | 2,3-Dihydroxy-isovalerate => H2O + 3-Methyl-2-oxobutanoate | cytosol | 4.2.1.9 | THIMO_RS11335 | -
CoA:apo-[acyl-carrier-protein] pantetheinephosphotransferase | CoA + apo-ACP => Adenosine 3-5-bisphosphate + ACP | cytosol | 2.7.8.-, 2.7.8.7 | - | -